446.995 (emmamglass/PATHGENN): Fatty Acid Degradation
Organism: Legionella pneumophila
11 reactions and 21 genes.
The model file names no subsystems; reactions are grouped by the subsystem or pathway that their identifiers have in BiGG, VMH, KEGG or MetaCyc, so a group may be only a fragment of its pathway.
Identifiers like reh:H16_B1699 are KEGG genes, often of other species, which seem to stand in for this genome's matching genes.

reaction | equation | compartment | EC | gene rule | PMID
primary_alcohol:NAD+ oxidoreductase | 1-Alcohol + NAD <=> RCHO + NADH + H+ | cytosol | 1.1.1.1, 1.1.1.71 | reh:H16_B1699 or hya:HY04AAS1_1631 or rpc:RPC_2107 or lpn:lpg2492 or ret:RHE_CH02884 | -
Aldehyde:NAD+ oxidoreductase | H2O + NAD + RCHO <=> Fatty acid + NADH + 2 H+ | cytosol | 1.2.1.3, 1.2.1.5 | bxe:Bxe_A0172 or lpo:LPO_1336 | -
Glutaryl-CoA:(acceptor) 2,3-oxidoreductase (decarboxylating) | FAD + Glutaryl-CoA + H+ <=> Crotonyl-CoA + FADH2 + CO2 | cytosol | 1.3.99.7 | lpn:lpg2580 | -
Probable Enoyl-Coa Hydratase/Isomerase | H2O + Crotonyl-CoA <=> (S)-3-Hydroxybutyryl-CoA | cytosol | 4.2.1.-, 4.2.1.17, 4.2.1.55 | dex:HWD60_13890 or lpo:LPO_0949 or lpm:LP6_0860 or lpf:lpl1429 | -
(S)-3-Hydroxybutanoyl-CoA 3-epimerase | (S)-3-Hydroxybutyryl-CoA <=> (R)-3-Hydroxybutanoyl-CoA | cytosol | 5.1.2.3 | lpf:lpl1429 | -
Long-Chain-3-Hydroxyacyl-Coa Dehydrogenase | NAD + (S)-3-Hydroxybutyryl-CoA <=> NADH + H+ + Acetoacetyl-CoA | cytosol | 1.1.1.211, 1.1.1.35 | lpf:lpl1429 or lpf:lpl1305 | -
Acetyl-Coa C-Acyltransferase, Putative / 3-Ketoacyl-Coa Thiolase, Putative | 2 Acetyl-CoA <=> Acetoacetyl-CoA + CoA | cytosol | 2.3.1.9 | lpo:LPO_1886 or lpn:lpg1597 | -
Butanoyl-CoA:oxygen 2-oxidoreductase | FAD + Butyryl-CoA <=> Crotonyl-CoA + FADH2 | cytosol | 1.3.3.6, 1.3.8.1, 1.3.99.- | fnu:FN1424 or lpf:lpl0900 or lpo:LPO_0350 or mhd:Marky_0040 or lpc:LPC_2492 or lpn:lpg1726 | -
Lauroyl-CoA:(acceptor) 2,3-oxidoreductase | FADH2 + (2E)-Dodecenoyl-CoA => FAD + Lauroyl-CoA | cytosol | 1.3.3.6, 1.3.99.-, 1.3.99.13 | lpo:LPO_0350 or mhd:Marky_0040 or lpc:LPC_2492 or lpn:lpg1726 | -
Octanoyl-CoA:oxygen 2-oxidoreductase | FADH2 + (2E)-Octenoyl-CoA => FAD + Octanoyl-CoA | cytosol | 1.3.3.6, 1.3.99.-, 1.3.99.13 | lpo:LPO_0350 or mhd:Marky_0040 or lpc:LPC_2492 or lpn:lpg1726 | -
Decanoyl-CoA:(acceptor) 2,3-oxidoreductase | FADH2 + (2E)-Decenoyl-CoA => FAD + Decanoyl-CoA | cytosol | 1.3.3.6, 1.3.99.-, 1.3.99.13 | lpo:LPO_0350 or mhd:Marky_0040 or lpc:LPC_2492 or lpn:lpg1726 | -

Genes: reh:H16_B1699, hya:HY04AAS1_1631, rpc:RPC_2107, lpn:lpg2492, ret:RHE_CH02884, lpn:lpg2580, lpo:LPO_1886, lpn:lpg1597, bxe:Bxe_A0172, lpo:LPO_1336, dex:HWD60_13890, lpo:LPO_0949, lpm:LP6_0860, lpf:lpl1429, fnu:FN1424, lpf:lpl0900, lpo:LPO_0350, mhd:Marky_0040, lpc:LPC_2492, lpn:lpg1726, lpf:lpl1305